# Cardiolipin Biosynthesis CL(18:2(9Z,12Z)/22:5(4Z,7Z,10Z,13Z,16Z)/22:5(4Z,7Z,10Z,13Z,16Z)/16:0) (SMP0071898, PW072914)

Organism: Mus musculus
Category: Metabolic

## Steps
1. NADH + Dihydroxyacetone phosphate + Hydrogen Ion => NAD + Glycerol 3-phosphate; enzyme: Glycerol-3-phosphate dehydrogenase [NAD(+)], cytoplasmic (Gpd1)
2. Linoleoyl-CoA + Glycerol 3-phosphate => Coenzyme A + LPA(18:2(9Z,12Z)/0:0); enzyme: Glycerol-3-phosphate acyltransferase 1, mitochondrial (Gpam)
3. Osbondoyl-CoA + LPA(18:2(9Z,12Z)/0:0) => Coenzyme A + PA(18:2(9Z,12Z)/22:5(4Z,7Z,10Z,13Z,16Z)); enzyme: 1-acyl-sn-glycerol-3-phosphate acyltransferase epsilon (Agpat5)
4. Transport: PA(18:2(9Z,12Z)/22:5(4Z,7Z,10Z,13Z,16Z)) [Mitochondrial Outer Membrane] => PA(18:2(9Z,12Z)/22:5(4Z,7Z,10Z,13Z,16Z)) [Mitochondrial Inner Membrane]
5. PA(18:2(9Z,12Z)/22:5(4Z,7Z,10Z,13Z,16Z)) + Cytidine triphosphate => CDP-DG(18:2(9Z,12Z)/22:5(4Z,7Z,10Z,13Z,16Z)) + Pyrophosphate; enzyme: Phosphatidate cytidylyltransferase 2 (Cds2); EC 2.7.7.41
6. CDP-DG(18:2(9Z,12Z)/22:5(4Z,7Z,10Z,13Z,16Z)) + Glycerol 3-phosphate => Cytidine monophosphate + PGP(18:2(9Z,12Z)/22:5(4Z,7Z,10Z,13Z,16Z)); enzyme: CDP-diacylglycerol--glycerol-3-phosphate 3-phosphatidyltransferase, mitochondrial (Pgs1); EC 2.7.8.5
7. Water + PGP(18:2(9Z,12Z)/22:5(4Z,7Z,10Z,13Z,16Z)) => PG(18:2(9Z,12Z)/22:5(4Z,7Z,10Z,13Z,16Z)) + Phosphate; enzyme: Phosphatidylglycerophosphatase and protein-tyrosine phosphatase 1 (Ptpmt1)
8. PG(18:2(9Z,12Z)/22:5(4Z,7Z,10Z,13Z,16Z)) + CDP-DG(22:5(4Z,7Z,10Z,13Z,16Z)/16:0) => Cytidine monophosphate + CL(18:2(9Z,12Z)/22:5(4Z,7Z,10Z,13Z,16Z)/22:5(4Z,7Z,10Z,13Z,16Z)/16:0); enzyme: Cardiolipin synthase (CMP-forming) (Crls1)

## Linked pathways
Glycolysis via Dihydroxyacetone phosphate

## Proteins
Glycerol-3-phosphate acyltransferase 1, mitochondrial (Gpam, Q61586); Phosphatidylglycerophosphatase and protein-tyrosine phosphatase 1 (Ptpmt1, Q66GT5); CDP-diacylglycerol--glycerol-3-phosphate 3-phosphatidyltransferase, mitochondrial (Pgs1, Q8BHF7); Phosphatidate cytidylyltransferase 2 (Cds2, Q99L43); 1-acyl-sn-glycerol-3-phosphate acyltransferase epsilon (Agpat5, Q9D1E8); Cardiolipin synthase (CMP-forming) (Crls1, Q80ZM8); Glycerol-3-phosphate dehydrogenase [NAD(+)], cytoplasmic (Gpd1, P13707)

## Metabolites
CDP-DG(18:2(9Z,12Z)/22:5(4Z,7Z,10Z,13Z,16Z)); CDP-DG(22:5(4Z,7Z,10Z,13Z,16Z)/16:0); CL(18:2(9Z,12Z)/22:5(4Z,7Z,10Z,13Z,16Z)/22:5(4Z,7Z,10Z,13Z,16Z)/16:0); Coenzyme A; Cytidine monophosphate; Cytidine triphosphate; Dihydroxyacetone phosphate; Glycerol 3-phosphate; Hydrogen Ion; LPA(18:2(9Z,12Z)/0:0); Linoleoyl-CoA; NAD; NADH; Osbondoyl-CoA; PA(18:2(9Z,12Z)/22:5(4Z,7Z,10Z,13Z,16Z)); PG(18:2(9Z,12Z)/22:5(4Z,7Z,10Z,13Z,16Z)); PGP(18:2(9Z,12Z)/22:5(4Z,7Z,10Z,13Z,16Z)); Phosphate; Pyrophosphate; Water

## Summary
Cardiolipin (CL) is an important component of the inner mitochondrial membrane where it constitutes about 20% of the total lipid composition. It is essential for the optimal function of numerous enzymes that are involved in mitochondrial energy metabolism (Wikipedia). Cardiolipin biosynthesis occurs mainly in the mitochondria, but there also exists an alternative synthesis route for CDP-diacylglycerol that takes place in the endoplasmic reticulum. This second route may supplement this pathway. All membrane-localized enzymes are coloured dark green in the image. First, dihydroxyacetone phosphate (or glycerone phosphate) from glycolysis is used by the cytosolic enzyme glycerol-3-phosphate dehydrogenase [NAD(+)] to synthesize sn-glycerol 3-phosphate. Second, the mitochondrial outer membrane enzyme glycerol-3-phosphate acyltransferase esterifies an acyl-group to the sn-1 position of sn-glycerol 3-phosphate to form 1-acyl-sn-glycerol 3-phosphate (lysophosphatidic acid or LPA). Third, the enzyme 1-acyl-sn-glycerol-3-phosphate acyltransferase converts LPA into phosphatidic acid (PA or 1,2-diacyl-sn-glycerol 3-phosphate) by esterifying an acyl-group to the sn-2 position of the glycerol backbone. PA is then transferred to the inner mitochondrial membrane to continue cardiolipin synthesis. Fourth, magnesium-dependent phosphatidate cytidylyltransferase catalyzes the conversion of PA into CDP-diacylglycerol. Fifth, CDP-diacylglycerol--glycerol-3-phosphate 3-phosphatidyltransferase synthesizes phosphatidylglycerophosphate (PGP). Sixth, phosphatidylglycerophosphatase and protein-tyrosine phosphatase dephosphorylates PGP to form phosphatidylglycerol (PG). Last, cardiolipin synthase catalyzes the synthesis of cardiolipin by transferring a phosphatidyl group from a second CDP-diacylglycerol to PG. It requires a divalent metal cation cofactor.